Biosynthesis of nucleotide sugars - Vibrio furnissii
KEGG pathway vfu01250
Organism: Vibrio furnissii (Prokaryotes > Bacteria > other Gammaproteobacteria > Vibrio)
Derived from the reference map by orthology, which does not show that the pathway is active here.
Class: Pathway map

UDP-MurNAc biosynthesis, Fru-6P => UDP-MurNAc (module M00995, complete in this genome)
(1) D-Fructose 6-phosphate => D-Glucosamine 6-phosphate. L-Glutamine + D-Fructose 6-phosphate <=> L-Glutamate + D-Glucosamine 6-phosphate (R00768, EC 2.6.1.16). Catalysed by glutamine---fructose-6-phosphate transaminase (isomerizing): vfu_A03023.
(2) D-Glucosamine 6-phosphate => alpha-D-Glucosamine 1-phosphate. alpha-D-Glucosamine 1-phosphate <=> D-Glucosamine 6-phosphate (R02060, EC 5.4.2.10). Catalysed by phosphoglucosamine mutase: vfu_A00936.
(3) alpha-D-Glucosamine 1-phosphate => N-Acetyl-alpha-D-glucosamine 1-phosphate. Acetyl-CoA + alpha-D-Glucosamine 1-phosphate <=> CoA + N-Acetyl-alpha-D-glucosamine 1-phosphate (R05332, EC 2.3.1.157). Catalysed by bifunctional UDP-N-acetylglucosamine pyrophosphorylase / glucosamine-1-phosphate N-acetyltransferase: vfu_A00352.
(4) N-Acetyl-alpha-D-glucosamine 1-phosphate => UDP-N-acetyl-alpha-D-glucosamine. UTP + N-Acetyl-alpha-D-glucosamine 1-phosphate <=> Diphosphate + UDP-N-acetyl-alpha-D-glucosamine (R00416, EC 2.7.7.23). Catalysed by bifunctional UDP-N-acetylglucosamine pyrophosphorylase / glucosamine-1-phosphate N-acetyltransferase: vfu_A00352.
(5) UDP-N-acetyl-alpha-D-glucosamine => UDP-N-acetyl-3-(1-carboxyvinyl)-D-glucosamine. Phosphoenolpyruvate + UDP-N-acetyl-alpha-D-glucosamine <=> UDP-N-acetyl-3-(1-carboxyvinyl)-D-glucosamine + Orthophosphate (R00660, EC 2.5.1.7). Catalysed by UDP-N-acetylglucosamine 1-carboxyvinyltransferase: vfu_A00746.
(6) UDP-N-acetyl-3-(1-carboxyvinyl)-D-glucosamine => UDP-N-acetylmuramate. UDP-N-acetylmuramate + NAD+ <=> UDP-N-acetyl-3-(1-carboxyvinyl)-D-glucosamine + NADH + H+ (R03191, EC 1.3.1.98). Catalysed by UDP-N-acetylmuramate dehydrogenase: vfu_A00048. Alternatively: UDP-N-acetylmuramate + NADP+ <=> UDP-N-acetyl-3-(1-carboxyvinyl)-D-glucosamine + NADPH + H+ (R03192, EC 1.3.1.98). Catalysed by UDP-N-acetylmuramate dehydrogenase: vfu_A00048.

ADP-LDmanHep biosynthesis, sedoheptulose-7P => ADP-LDmanHep (module M00064, complete in this genome)
(1) Sedoheptulose 7-phosphate <=> D-glycero-beta-D-manno-Heptose 7-phosphate (R05645, EC 5.3.1.28). Catalysed by D-sedoheptulose 7-phosphate isomerase: vfu_A01097.
(2) D-glycero-beta-D-manno-Heptose 7-phosphate => D-glycero-beta-D-manno-Heptose 1,7-bisphosphate. ATP + D-glycero-beta-D-manno-Heptose 7-phosphate <=> ADP + D-glycero-beta-D-manno-Heptose 1,7-bisphosphate (R05646, EC 2.7.1.167). Catalysed by D-beta-D-heptose 7-phosphate kinase / D-beta-D-heptose 1-phosphate adenosyltransferase: vfu_A00858.
(3) D-glycero-beta-D-manno-Heptose 1,7-bisphosphate => D-glycero-beta-D-manno-Heptose 1-phosphate. D-glycero-beta-D-manno-Heptose 1,7-bisphosphate + H2O <=> D-glycero-beta-D-manno-Heptose 1-phosphate + Orthophosphate (R05647, EC 3.1.3.82). Catalysed by D-glycero-D-manno-heptose 1,7-bisphosphate phosphatase: vfu_A02674.
(4) D-glycero-beta-D-manno-Heptose 1-phosphate => ADP-D-glycero-beta-D-manno-heptose. ATP + D-glycero-beta-D-manno-Heptose 1-phosphate <=> Diphosphate + ADP-D-glycero-beta-D-manno-heptose (R05644, EC 2.7.7.70). Catalysed by D-beta-D-heptose 7-phosphate kinase / D-beta-D-heptose 1-phosphate adenosyltransferase: vfu_A00858.
(5) ADP-D-glycero-beta-D-manno-heptose <=> ADP-L-glycero-beta-D-manno-heptose (R05176, EC 5.1.3.20). Catalysed by ADP-L-glycero-D-manno-heptose 6-epimerase: vfu_A00133.

CMP-KDO biosynthesis, ribulose-5P => CMP-KDO (module M00063, complete in this genome)
(1) D-Ribulose 5-phosphate => D-Arabinose 5-phosphate. D-Arabinose 5-phosphate <=> D-Ribulose 5-phosphate (R01530, EC 5.3.1.13). Catalysed by arabinose-5-phosphate isomerase: vfu_A00738.
(2) D-Arabinose 5-phosphate => 3-Deoxy-D-manno-octulosonate 8-phosphate. 3-Deoxy-D-manno-octulosonate 8-phosphate + Orthophosphate <=> Phosphoenolpyruvate + D-Arabinose 5-phosphate + H2O (R03254, EC 2.5.1.55). Catalysed by 2-dehydro-3-deoxyphosphooctonate aldolase (KDO 8-P synthase): vfu_A01146.
(3) 3-Deoxy-D-manno-octulosonate 8-phosphate => 3-Deoxy-D-manno-octulosonate. 3-Deoxy-D-manno-octulosonate 8-phosphate + H2O <=> 3-Deoxy-D-manno-octulosonate + Orthophosphate (R03350, EC 3.1.3.45). Catalysed by 3-deoxy-D-manno-octulosonate 8-phosphate phosphatase (KDO 8-P phosphatase): vfu_A00737.
(4) 3-Deoxy-D-manno-octulosonate => CMP-3-deoxy-D-manno-octulosonate. CTP + 3-Deoxy-D-manno-octulosonate <=> Diphosphate + CMP-3-deoxy-D-manno-octulosonate (R03351, EC 2.7.7.38). Catalysed by 3-deoxy-manno-octulosonate cytidylyltransferase (CMP-KDO synthetase): vfu_A02385.

UDP-Gal biosynthesis, Gal => UDP-Gal (module M00554, complete in this genome)
(1) alpha-D-Galactose => alpha-D-Galactose 1-phosphate. ATP + alpha-D-Galactose <=> ADP + alpha-D-Galactose 1-phosphate (R01092, EC 2.7.1.6). Catalysed by galactokinase: vfu_A01170.
(2) alpha-D-Galactose 1-phosphate => UDP-alpha-D-galactose. UDP-glucose + alpha-D-Galactose 1-phosphate <=> D-Glucose 1-phosphate + UDP-alpha-D-galactose (R00955, EC 2.7.7.12). Catalysed by UDPglucose--hexose-1-phosphate uridylyltransferase: vfu_A01169.

UDP-GlcA/GalA biosynthesis, UDP-Glc => UDP-GlcA => UDP-GalA (module M00999, complete in this genome)
(1) UDP-glucose => UDP-glucuronate. UDP-glucose + H2O + 2 NAD+ <=> UDP-glucuronate + 2 NADH + 2 H+ (R00286, EC 1.1.1.22). Catalysed by UDPglucose 6-dehydrogenase: vfu_A00116, vfu_A00134.
(2) UDP-glucuronate <=> UDP-D-galacturonate (R01385, EC 5.1.3.6). Catalysed by UDP-glucuronate 4-epimerase: vfu_A00124, vfu_A00151.

dTDP-L-Rha biosynthesis, Glc-1P => dTDP-L-Rha (module M00793, partly present)
(1) D-Glucose 1-phosphate => dTDP-glucose. dTTP + D-Glucose 1-phosphate <=> Diphosphate + dTDP-glucose (R02328, EC 2.7.7.24). Catalysed by glucose-1-phosphate thymidylyltransferase: vfu_A00111.
(2) dTDP-glucose => dTDP-4-oxo-6-deoxy-D-glucose. dTDP-glucose <=> dTDP-4-oxo-6-deoxy-D-glucose + H2O (R06513, EC 4.2.1.46). Catalysed by dTDP-glucose 4,6-dehydratase: vfu_A00112.
(3) dTDP-4-oxo-6-deoxy-D-glucose <=> dTDP-4-dehydro-beta-L-rhamnose (R06514, EC 5.1.3.13). Catalysed by dTDP-4-dehydrorhamnose 3,5-epimerase: vfu_A00104.
(4) dTDP-4-dehydro-beta-L-rhamnose => dTDP-L-rhamnose. Reaction R02777. No gene is listed for this step.

UDP-Glc biosynthesis, Glc => UDP-Glc (module M00549, partly present)
(1) alpha-D-Glucose => alpha-D-Glucose 6-phosphate. Reaction R01786 or R02189. No gene is listed for this step.
(2) alpha-D-Glucose 6-phosphate => D-Glucose 1-phosphate. D-Glucose 1-phosphate <=> alpha-D-Glucose 6-phosphate (R00959, EC 5.4.2.2). Catalysed by phosphoglucomutase: vfu_A01226.
(3) D-Glucose 1-phosphate => UDP-glucose. UTP + D-Glucose 1-phosphate <=> Diphosphate + UDP-glucose (R00289, EC 2.7.7.9). Catalysed by UTP--glucose-1-phosphate uridylyltransferase: vfu_A03122.

GDP-DDmanHep biosynthesis, sedoheptulose-7P => GDP-DDmanHep (module M01028, partly present)
(1) Sedoheptulose 7-phosphate <=> D-glycero-alpha-D-manno-Heptose 7-phosphate (R09769, EC 5.3.1.28). Catalysed by D-sedoheptulose 7-phosphate isomerase: vfu_A01097.
(2) D-glycero-alpha-D-manno-Heptose 7-phosphate => D-glycero-alpha-D-manno-Heptose 1,7-bisphosphate. Reaction R09770. No gene is listed for this step.
(3) D-glycero-alpha-D-manno-Heptose 1,7-bisphosphate => D-glycero-alpha-D-manno-Heptose 1-phosphate. D-glycero-alpha-D-manno-Heptose 1,7-bisphosphate + H2O <=> D-glycero-alpha-D-manno-Heptose 1-phosphate + Orthophosphate (R09771, EC 3.1.3.83). Catalysed by D-glycero-D-manno-heptose 1,7-bisphosphate phosphatase: vfu_A02674.
(4) D-glycero-alpha-D-manno-Heptose 1-phosphate => GDP-D-glycero-alpha-D-manno-heptose. Reaction R09772. No gene is listed for this step.

GDP-Man biosynthesis, Fru-6P => GDP-Man (module M01000, partly present)
(1) D-Fructose 6-phosphate <=> D-Mannose 6-phosphate. D-Mannose 6-phosphate <=> D-Fructose 6-phosphate (R00772, EC 5.3.1.8). Catalysed by mannose-6-phosphate isomerase: vfu_A00078, vfu_B00529, vfu_B01215.
(2) D-Mannose 6-phosphate <=> D-Mannose 1-phosphate (R01818, EC 5.4.2.8). Catalysed by phosphomannomutase: vfu_B00534, vfu_B01099.
(3) D-Mannose 1-phosphate => GDP-mannose. Reaction R00885. No gene is listed for this step.

Further reactions
  1,6-Anhydro-N-acetyl-beta-muramate => N-Acetylmuramic acid 6-phosphate. ATP + 1,6-Anhydro-N-acetyl-beta-muramate + H2O <=> ADP + N-Acetylmuramic acid 6-phosphate (R12755, EC 2.7.1.170). Catalysed by anhydro-N-acetylmuramic acid kinase: vfu_A00989.
  N-Acetyl-D-glucosamine => N-Acetyl-D-glucosamine 6-phosphate. ATP + N-Acetyl-D-glucosamine <=> ADP + N-Acetyl-D-glucosamine 6-phosphate (R01201, EC 2.7.1.59). Catalysed by N-acetylglucosamine kinase: vfu_A01866.
  UDP-glucose <=> UDP-alpha-D-galactose (R00291, EC 5.1.3.2). Catalysed by UDP-glucose 4-epimerase: vfu_A01168, vfu_B01392.
  D-Glucose 1-phosphate => ADP-glucose. ATP + D-Glucose 1-phosphate <=> Diphosphate + ADP-glucose (R00948, EC 2.7.7.27). Catalysed by glucose-1-phosphate adenylyltransferase: vfu_A01616, vfu_B00329.
  alpha-D-Glucose 6-phosphate <=> D-Fructose 6-phosphate (R13199, EC 5.3.1.9). Catalysed by glucose-6-phosphate isomerase: vfu_A03142, vfu_A03143.
  D-Fructose => D-Fructose 6-phosphate. ATP + D-Fructose <=> ADP + D-Fructose 6-phosphate (R00760, EC 2.7.1.4). Catalysed by fructokinase: vfu_A00079, vfu_A01509.

Modules complete in this genome
  CMP-KDO biosynthesis, ribulose-5P => CMP-KDO (M00063)
  ADP-LDmanHep biosynthesis, sedoheptulose-7P => ADP-LDmanHep (M00064)
  UDP-Gal biosynthesis, Gal => UDP-Gal (M00554)
  UDP-GlcNAc biosynthesis, prokaryotes, Fru-6P => UDP-GlcNAc (M00909)
  UDP-MurNAc biosynthesis, Fru-6P => UDP-MurNAc (M00995)
  UDP-GlcA/GalA biosynthesis, UDP-Glc => UDP-GlcA => UDP-GalA (M00999)
